One subsystem of AGORA2 Streptococcus agalactiae CCUG 91, a genome-scale metabolic model of Streptococcus agalactiae CCUG 91, version 2.01: 4 reactions and 1 gene.

reaction | equation | compartment | EC | gene rule | PMID
GD1b synthase | CMP-N-acetyl-beta-neuraminate(2-) + ganglioside GM1 ⇌ CMP + GD1b + H+ | cytosol | - | SAG0049_RS116065 | -
GD2 synthase | N-Acetyl-D-galactosaminyl-1,4-beta-N-acetylneuraminyl-2,3-alpha-D- galactosyl-1,4-beta-D-glucosylceramide + CMP-N-acetyl-beta-neuraminate(2-) ⇌ CMP + GD2 + H+ | cytosol | - | SAG0049_RS116065 | -
GQ1 synthase | CMP-N-acetyl-beta-neuraminate(2-) + GT1a ⇌ CMP + GQ1 + H+ | cytosol | - | SAG0049_RS116065 | -
GT1b synthase | CMP-N-acetyl-beta-neuraminate(2-) + N-acetylneuraminosyl-D-galactosyl-N-acetyl-D-galactosaminyl-(N-acetylneuraminosyl)-D-galactosyl-D-glucosylceramide dianion ⇌ CMP + GT1b + H+ | cytosol | - | SAG0049_RS116065 | -

Subsystem: O-glycan degradation